A KEGG organism pathway
Organism: Archangium gephyra (Prokaryotes > Bacteria > Myxococcota > Archangium) (part 2 of 9)
Projected from a reference pathway through KEGG orthologs, so not all of it need apply to this organism.

Reaction sequence 7:
2) L-Glutamyl-tRNA(Glu) <=> (S)-4-Amino-5-oxopentanoate. L-Glutamyl-tRNA(Glu) + NADPH + H+ <=> (S)-4-Amino-5-oxopentanoate + tRNA(Glu) + NADP+ (R04109, EC 1.2.1.70). Catalysed by glutamyl-tRNA reductase: AA314_03086, AA314_07107.
3) (S)-4-Amino-5-oxopentanoate <=> 5-Aminolevulinate. 5-Aminolevulinate <=> (S)-4-Amino-5-oxopentanoate (R02272, EC 5.4.3.8). Catalysed by glutamate-1-semialdehyde 2,1-aminomutase: AA314_01193.
4) 5-Aminolevulinate <=> Porphobilinogen. 2 5-Aminolevulinate <=> Porphobilinogen + 2 H2O (R00036, EC 4.2.1.24). Catalysed by porphobilinogen synthase: AA314_06019.
5) Porphobilinogen <=> Hydroxymethylbilane. 4 Porphobilinogen + H2O <=> Hydroxymethylbilane + 4 Ammonia (R00084, EC 2.5.1.61). Catalysed by hydroxymethylbilane synthase: AA314_07106.
6) Hydroxymethylbilane <=> Uroporphyrinogen III. Hydroxymethylbilane <=> Uroporphyrinogen III + H2O (R03165, EC 4.2.1.75). Catalysed by uroporphyrinogen-III synthase: AA314_07103.
7) Uroporphyrinogen III <=> Coproporphyrinogen III. Uroporphyrinogen III <=> Coproporphyrinogen III + 4 CO2 (R03197, EC 4.1.1.37). Catalysed by uroporphyrinogen decarboxylase: AA314_03496.
8) Coproporphyrinogen III <=> Protoporphyrinogen IX. Coproporphyrinogen III + Oxygen <=> Protoporphyrinogen IX + 2 CO2 + 2 H2O (R03220, EC 1.3.3.3). Catalysed by coproporphyrinogen III oxidase: AA314_09489. Alternatively: Coproporphyrinogen III + 2 S-Adenosyl-L-methionine <=> Protoporphyrinogen IX + 2 CO2 + 2 L-Methionine + 2 5'-Deoxyadenosine (R06895, EC 1.3.98.3). Catalysed by oxygen-independent coproporphyrinogen III oxidase: AA314_03433.
9) Protoporphyrinogen IX <=> Protoporphyrin. Protoporphyrinogen IX + 3 Oxygen <=> Protoporphyrin + 3 Hydrogen peroxide (R03222, EC 1.3.3.4). Catalysed by protoporphyrinogen/coproporphyrinogen III oxidase: AA314_02585.
10) Protoporphyrin <=> Heme. Protoporphyrin + Fe2+ <=> Heme + 2 H+ (R00310, EC 4.98.1.1). Catalysed by protoporphyrin/coproporphyrin ferrochelatase: AA314_03064.

Reaction sequence 8:
1) 5-Phospho-alpha-D-ribose 1-diphosphate <=> 1-(5-Phospho-D-ribosyl)-ATP. 1-(5-Phospho-D-ribosyl)-ATP + Diphosphate <=> ATP + 5-Phospho-alpha-D-ribose 1-diphosphate (R01071, EC 2.4.2.17). Catalysed by ATP phosphoribosyltransferase: AA314_06225.
2) 1-(5-Phospho-D-ribosyl)-ATP <=> Phosphoribosyl-AMP. 1-(5-Phospho-D-ribosyl)-ATP + H2O <=> Phosphoribosyl-AMP + Diphosphate (R04035, EC 3.6.1.31). Catalysed by phosphoribosyl-AMP cyclohydrolase / phosphoribosyl-ATP pyrophosphohydrolase: AA314_06217.
3) Phosphoribosyl-AMP <=> 5-(5-Phospho-D-ribosylaminoformimino)-1-(5-phosphoribosyl)-imidazole-4-carboxamide. Phosphoribosyl-AMP + H2O <=> 5-(5-Phospho-D-ribosylaminoformimino)-1-(5-phosphoribosyl)-imidazole-4-carboxamide (R04037, EC 3.5.4.19). Catalysed by phosphoribosyl-AMP cyclohydrolase / phosphoribosyl-ATP pyrophosphohydrolase: AA314_06217.
4) 5-(5-Phospho-D-ribosylaminoformimino)-1-(5-phosphoribosyl)-imidazole-4-carboxamide <=> N-(5'-Phospho-D-1'-ribulosylformimino)-5-amino-1-(5''-phospho-D-ribosyl)-4-imidazolecarboxamide (R04640, EC 5.3.1.16). Catalysed by phosphoribosylformimino-5-aminoimidazole carboxamide ribotide isomerase: AA314_06221.
5) N-(5'-Phospho-D-1'-ribulosylformimino)-5-amino-1-(5''-phospho-D-ribosyl)-4-imidazolecarboxamide <=> D-erythro-1-(Imidazol-4-yl)glycerol 3-phosphate. N-(5'-Phospho-D-1'-ribulosylformimino)-5-amino-1-(5''-phospho-D-ribosyl)-4-imidazolecarboxamide + L-Glutamine <=> D-erythro-1-(Imidazol-4-yl)glycerol 3-phosphate + 1-(5'-Phosphoribosyl)-5-amino-4-imidazolecarboxamide + L-Glutamate (R04558, EC 4.3.2.10). Catalysed by imidazole glycerol-phosphate synthase subunit HisF: AA314_06219; imidazole glycerol-phosphate synthase subunit HisH: AA314_06222.
6) D-erythro-1-(Imidazol-4-yl)glycerol 3-phosphate <=> 3-(Imidazol-4-yl)-2-oxopropyl phosphate. D-erythro-1-(Imidazol-4-yl)glycerol 3-phosphate <=> 3-(Imidazol-4-yl)-2-oxopropyl phosphate + H2O (R03457, EC 4.2.1.19). Catalysed by imidazoleglycerol-phosphate dehydratase: AA314_06220.
7) 3-(Imidazol-4-yl)-2-oxopropyl phosphate <=> L-Histidinol phosphate. L-Histidinol phosphate + 2-Oxoglutarate <=> 3-(Imidazol-4-yl)-2-oxopropyl phosphate + L-Glutamate (R03243, EC 2.6.1.9). Catalysed by histidinol-phosphate aminotransferase: AA314_05977, AA314_06223.
8) L-Histidinol phosphate <=> L-Histidinol. L-Histidinol phosphate + H2O <=> L-Histidinol + Orthophosphate (R03013, EC 3.1.3.15). Catalysed by histidinol-phosphatase: AA314_06218.
9) L-Histidinol <=> L-Histidinal. L-Histidinol + NAD+ <=> L-Histidinal + NADH + H+ (R03012, EC 1.1.1.23). Catalysed by histidinol dehydrogenase: AA314_06224.
10) L-Histidinal <=> L-Histidine. L-Histidinal + H2O + NAD+ <=> L-Histidine + NADH + H+ (R01163, EC 1.1.1.23). Catalysed by histidinol dehydrogenase: AA314_06224.

Reaction sequence 9:
1) L-Aspartate <=> 4-Phospho-L-aspartate. ATP + L-Aspartate <=> ADP + 4-Phospho-L-aspartate (R00480, EC 2.7.2.4). Catalysed by aspartate kinase: AA314_04024, AA314_04935; bifunctional aspartokinase / homoserine dehydrogenase 1: AA314_06631.
2) 4-Phospho-L-aspartate <=> L-Aspartate 4-semialdehyde. L-Aspartate 4-semialdehyde + Orthophosphate + NADP+ <=> 4-Phospho-L-aspartate + NADPH + H+ (R02291, EC 1.2.1.11). Catalysed by aspartate-semialdehyde dehydrogenase: AA314_06573, AA314_07229.
3) L-Aspartate 4-semialdehyde <=> (2S,4S)-4-Hydroxy-2,3,4,5-tetrahydrodipicolinate. L-Aspartate 4-semialdehyde + Pyruvate <=> (2S,4S)-4-Hydroxy-2,3,4,5-tetrahydrodipicolinate + H2O (R10147, EC 4.3.3.7). Catalysed by 4-hydroxy-tetrahydrodipicolinate synthase: AA314_08593.
4) (2S,4S)-4-Hydroxy-2,3,4,5-tetrahydrodipicolinate <=> 2,3,4,5-Tetrahydrodipicolinate. 2,3,4,5-Tetrahydrodipicolinate + NAD+ + H2O <=> (2S,4S)-4-Hydroxy-2,3,4,5-tetrahydrodipicolinate + NADH + H+ (R04198, EC 1.17.1.8). Catalysed by 4-hydroxy-tetrahydrodipicolinate reductase: AA314_08592. Alternatively: 2,3,4,5-Tetrahydrodipicolinate + NADP+ + H2O <=> (2S,4S)-4-Hydroxy-2,3,4,5-tetrahydrodipicolinate + NADPH + H+ (R04199, EC 1.17.1.8). Catalysed by 4-hydroxy-tetrahydrodipicolinate reductase: AA314_08592.
5) 2,3,4,5-Tetrahydrodipicolinate <=> N-Succinyl-2-L-amino-6-oxoheptanedioate. Succinyl-CoA + 2,3,4,5-Tetrahydrodipicolinate + H2O <=> CoA + N-Succinyl-2-L-amino-6-oxoheptanedioate (R04365, EC 2.3.1.117). Catalysed by 2,3,4,5-tetrahydropyridine-2,6-dicarboxylate N-succinyltransferase: AA314_09513.
6) N-Succinyl-2-L-amino-6-oxoheptanedioate <=> N-Succinyl-LL-2,6-diaminoheptanedioate. N-Succinyl-LL-2,6-diaminoheptanedioate + 2-Oxoglutarate <=> N-Succinyl-2-L-amino-6-oxoheptanedioate + L-Glutamate (R04475, EC 2.6.1.17). Catalysed by acetylornithine/N-succinyldiaminopimelate aminotransferase: AA314_06654, AA314_08465; N-succinyldiaminopimelate aminotransferase: AA314_03091, AA314_05365.
7) N-Succinyl-LL-2,6-diaminoheptanedioate <=> LL-2,6-Diaminoheptanedioate. N-Succinyl-LL-2,6-diaminoheptanedioate + H2O <=> Succinate + LL-2,6-Diaminoheptanedioate (R02734, EC 3.5.1.18). Catalysed by succinyl-diaminopimelate desuccinylase: AA314_09511.
8) LL-2,6-Diaminoheptanedioate <=> meso-2,6-Diaminoheptanedioate (R02735, EC 5.1.1.7). Catalysed by diaminopimelate epimerase: AA314_03788.
9) meso-2,6-Diaminoheptanedioate <=> L-Lysine. meso-2,6-Diaminoheptanedioate <=> L-Lysine + CO2 (R00451, EC 4.1.1.20). Catalysed by diaminopimelate decarboxylase: AA314_08595.

Reaction sequence 10 (genes listed for only part of it):
1) L-Aspartate <=> 4-Phospho-L-aspartate. Reaction R00480 (AA314_04024, AA314_04935, AA314_06631), as in step 1 of reaction sequence 9.
2) 4-Phospho-L-aspartate <=> L-Aspartate 4-semialdehyde. Reaction R02291 (AA314_06573, AA314_07229), as in step 2 of reaction sequence 9.
3) L-Aspartate 4-semialdehyde <=> L-Homoserine. L-Homoserine + NAD+ <=> L-Aspartate 4-semialdehyde + NADH + H+ (R01773, EC 1.1.1.3). Catalysed by homoserine dehydrogenase: AA314_06049; bifunctional aspartokinase / homoserine dehydrogenase 1: AA314_06631. Alternatively: L-Homoserine + NADP+ <=> L-Aspartate 4-semialdehyde + NADPH + H+ (R01775, EC 1.1.1.3). Catalysed by homoserine dehydrogenase: AA314_06049; bifunctional aspartokinase / homoserine dehydrogenase 1: AA314_06631.
4) L-Homoserine <=> O-Succinyl-L-homoserine. Succinyl-CoA + L-Homoserine <=> CoA + O-Succinyl-L-homoserine (R01777, EC 2.3.1.46). Catalysed by homoserine O-acetyltransferase/O-succinyltransferase: AA314_08533.
5) O-Succinyl-L-homoserine <=> L-Cystathionine. O-Succinyl-L-homoserine + L-Cysteine <=> L-Cystathionine + Succinate (R03260, EC 2.5.1.48). Catalysed by cystathionine gamma-synthase: AA314_03253, AA314_06629.
6) From the product of step 3: L-Homoserine <=> O-Phospho-L-homoserine. ATP + L-Homoserine <=> ADP + O-Phospho-L-homoserine (R01771, EC 2.7.1.39). Catalysed by homoserine kinase type II: AA314_07305.
7) O-Phospho-L-homoserine <=> L-Cystathionine. Reaction R13363. No gene is listed for this step.
8) L-Cystathionine <=> L-Homocysteine. L-Cystathionine + H2O <=> L-Homocysteine + Ammonia + Pyruvate (R01286, EC 4.4.1.13). Catalysed by cysteine-S-conjugate beta-lyase: AA314_06628.
9) L-Homocysteine <=> L-Methionine. 5-Methyltetrahydrofolate + L-Homocysteine <=> Tetrahydrofolate + L-Methionine (R00946, EC 2.1.1.13). Catalysed by 5-methyltetrahydrofolate--homocysteine methyltransferase: AA314_03307.

Reaction sequence 11:
1) ADP <=> dADP. dADP + Thioredoxin disulfide + H2O <=> Thioredoxin + ADP (R02017, EC 1.17.4.1). Catalysed by ribonucleoside-diphosphate reductase alpha chain: AA314_02716, AA314_06754; ribonucleoside-diphosphate reductase beta chain: AA314_02715.
2) dADP <=> dATP. ATP + dADP <=> ADP + dATP (R01137, EC 2.7.4.6). Catalysed by nucleoside-diphosphate kinase: AA314_05046.
3) New starting compound: GDP <=> dGDP. dGDP + Thioredoxin disulfide + H2O <=> GDP + Thioredoxin (R02019, EC 1.17.4.1). Catalysed by ribonucleoside-diphosphate reductase alpha chain: AA314_02716, AA314_06754; ribonucleoside-diphosphate reductase beta chain: AA314_02715.
4) dGDP <=> dGTP. ATP + dGDP <=> ADP + dGTP (R01857, EC 2.7.4.6). Catalysed by nucleoside-diphosphate kinase: AA314_05046.
5) New starting compound: CDP <=> dCDP. dCDP + Thioredoxin disulfide + H2O <=> Thioredoxin + CDP (R02024, EC 1.17.4.1). Catalysed by ribonucleoside-diphosphate reductase alpha chain: AA314_02716, AA314_06754; ribonucleoside-diphosphate reductase beta chain: AA314_02715.
6) dCDP <=> dCTP. ATP + dCDP <=> ADP + dCTP (R02326, EC 2.7.4.6). Catalysed by nucleoside-diphosphate kinase: AA314_05046.
7) New starting compound: UDP <=> dUDP. dUDP + Thioredoxin disulfide + H2O <=> Thioredoxin + UDP (R02018, EC 1.17.4.1). Catalysed by ribonucleoside-diphosphate reductase alpha chain: AA314_02716, AA314_06754; ribonucleoside-diphosphate reductase beta chain: AA314_02715.
8) dUDP <=> dUTP. ATP + dUDP <=> ADP + dUTP (R02331, EC 2.7.4.6). Catalysed by nucleoside-diphosphate kinase: AA314_05046.

Reaction sequence 12:
1) L-Tryptophan <=> L-Formylkynurenine. L-Tryptophan + Oxygen <=> L-Formylkynurenine (R00678, EC 1.13.11.11). Catalysed by tryptophan 2,3-dioxygenase: AA314_00207.
2) L-Formylkynurenine <=> L-Kynurenine. L-Formylkynurenine + H2O <=> Formate + L-Kynurenine (R01959, EC 3.5.1.9). Catalysed by arylformamidase: AA314_00562, AA314_00736.
3) L-Kynurenine <=> 3-Hydroxy-L-kynurenine. L-Kynurenine + Oxygen + NADPH + H+ <=> 3-Hydroxy-L-kynurenine + NADP+ + H2O (R01960, EC 1.14.13.9). Catalysed by kynurenine 3-monooxygenase: AA314_01337.
4) 3-Hydroxy-L-kynurenine <=> 3-Hydroxyanthranilate. 3-Hydroxy-L-kynurenine + H2O <=> 3-Hydroxyanthranilate + L-Alanine (R02668, EC 3.7.1.3). Catalysed by kynureninase: AA314_01336, AA314_03255.
5) 3-Hydroxyanthranilate <=> 2-Amino-3-carboxymuconate semialdehyde. 3-Hydroxyanthranilate + Oxygen <=> 2-Amino-3-carboxymuconate semialdehyde (R02665, EC 1.13.11.6). Catalysed by 3-hydroxyanthranilate 3,4-dioxygenase: AA314_01334.
6) 2-Amino-3-carboxymuconate semialdehyde <=> Quinolinate. Quinolinate + H2O <=> 2-Amino-3-carboxymuconate semialdehyde (R04293). Non-enzymatic.
7) Quinolinate <=> Nicotinate D-ribonucleotide. Nicotinate D-ribonucleotide + Diphosphate + CO2 <=> Quinolinate + 5-Phospho-alpha-D-ribose 1-diphosphate (R03348, EC 2.4.2.19). Catalysed by nicotinate-nucleotide pyrophosphorylase (carboxylating): AA314_04448.
8) Nicotinate D-ribonucleotide <=> Deamino-NAD+. ATP + Nicotinate D-ribonucleotide <=> Diphosphate + Deamino-NAD+ (R03005, EC 2.7.7.18). Catalysed by nicotinate-nucleotide adenylyltransferase: AA314_06186.
9) Deamino-NAD+ <=> NAD+. ATP + Deamino-NAD+ + L-Glutamine + H2O <=> AMP + Diphosphate + NAD+ + L-Glutamate (R00257, EC 6.3.5.1). Catalysed by NAD+ synthase (glutamine-hydrolysing): AA314_09582.

Reaction sequence 13:
1) GTP <=> Formamidopyrimidine nucleoside triphosphate. GTP + H2O <=> Formamidopyrimidine nucleoside triphosphate (R00428, EC 3.5.4.16). Catalysed by GTP cyclohydrolase IA: AA314_06721.
2) Formamidopyrimidine nucleoside triphosphate <=> 2,5-Diaminopyrimidine nucleoside triphosphate. Formamidopyrimidine nucleoside triphosphate + H2O <=> 2,5-Diaminopyrimidine nucleoside triphosphate + Formate (R05046, EC 3.5.4.16). Catalysed by GTP cyclohydrolase IA: AA314_06721.
3) 2,5-Diaminopyrimidine nucleoside triphosphate <=> 2,5-Diamino-6-(5'-triphosphoryl-3',4'-trihydroxy-2'-oxopentyl)-amino-4-oxopyrimidine (R05048, EC 3.5.4.16). Catalysed by GTP cyclohydrolase IA: AA314_06721.
4) 2,5-Diamino-6-(5'-triphosphoryl-3',4'-trihydroxy-2'-oxopentyl)-amino-4-oxopyrimidine <=> 7,8-Dihydroneopterin 3'-triphosphate. 7,8-Dihydroneopterin 3'-triphosphate + H2O <=> 2,5-Diamino-6-(5'-triphosphoryl-3',4'-trihydroxy-2'-oxopentyl)-amino-4-oxopyrimidine (R04639, EC 3.5.4.16). Catalysed by GTP cyclohydrolase IA: AA314_06721.
5) 7,8-Dihydroneopterin 3'-triphosphate <=> 6-Carboxy-5,6,7,8-tetrahydropterin. 7,8-Dihydroneopterin 3'-triphosphate + H2O <=> 6-Carboxy-5,6,7,8-tetrahydropterin + Acetaldehyde + Triphosphate (R09959, EC 4.1.2.50). Catalysed by 6-pyruvoyltetrahydropterin/6-carboxytetrahydropterin synthase: AA314_05488.
6) 6-Carboxy-5,6,7,8-tetrahydropterin <=> 7-Carboxy-7-carbaguanine. 6-Carboxy-5,6,7,8-tetrahydropterin <=> 7-Carboxy-7-carbaguanine + Ammonia (R10002, EC 4.3.99.3). Catalysed by 7-carboxy-7-deazaguanine synthase: AA314_01430.
7) 7-Carboxy-7-carbaguanine <=> 7-Cyano-7-carbaguanine. 2 ATP + Ammonia + 7-Carboxy-7-carbaguanine <=> 2 AMP + 2 Diphosphate + 7-Cyano-7-carbaguanine (R09978, EC 6.3.4.20). Catalysed by 7-cyano-7-deazaguanine synthase: AA314_09005.
8) 7-Cyano-7-carbaguanine <=> 7-Aminomethyl-7-carbaguanine. 7-Aminomethyl-7-carbaguanine + 2 NADP+ <=> 7-Cyano-7-carbaguanine + 2 NADPH + 2 H+ (R07605, EC 1.7.1.13). Catalysed by 7-cyano-7-deazaguanine reductase: AA314_08886.

Reaction sequence 14:
1) L-Tryptophan <=> L-Formylkynurenine. Reaction R00678 (AA314_00207), as in step 1 of reaction sequence 12.
2) L-Formylkynurenine <=> L-Kynurenine. Reaction R01959 (AA314_00562, AA314_00736), as in step 2 of reaction sequence 12.
3) L-Kynurenine <=> 3-Hydroxy-L-kynurenine. Reaction R01960 (AA314_01337), as in step 3 of reaction sequence 12.
4) 3-Hydroxy-L-kynurenine <=> 3-Hydroxyanthranilate. Reaction R02668 (AA314_01336, AA314_03255), as in step 4 of reaction sequence 12.
5) 3-Hydroxyanthranilate <=> 2-Amino-3-carboxymuconate semialdehyde. Reaction R02665 (AA314_01334), as in step 5 of reaction sequence 12.
6) 2-Amino-3-carboxymuconate semialdehyde <=> 2-Aminomuconate semialdehyde. 2-Amino-3-carboxymuconate semialdehyde <=> 2-Aminomuconate semialdehyde + CO2 (R04323, EC 4.1.1.45). Catalysed by aminocarboxymuconate-semialdehyde decarboxylase: AA314_01335.
7) 2-Aminomuconate semialdehyde <=> 2-Aminomuconate. 2-Aminomuconate semialdehyde + NAD+ + H2O <=> 2-Aminomuconate + H+ + NADH (R03889, EC 1.2.1.32). Catalysed by aminomuconate-semialdehyde/2-hydroxymuconate-6-semialdehyde dehydrogenase: AA314_01332.

Reaction sequence 15:
1) D-Fructose 6-phosphate <=> D-Glucosamine 6-phosphate. L-Glutamine + D-Fructose 6-phosphate <=> L-Glutamate + D-Glucosamine 6-phosphate (R00768, EC 2.6.1.16). Catalysed by glutamine---fructose-6-phosphate transaminase (isomerizing): AA314_02714, AA314_08455.
2) D-Glucosamine 6-phosphate <=> alpha-D-Glucosamine 1-phosphate. alpha-D-Glucosamine 1-phosphate <=> D-Glucosamine 6-phosphate (R02060, EC 5.4.2.10). Catalysed by phosphoglucosamine mutase: AA314_04619.
3) alpha-D-Glucosamine 1-phosphate <=> N-Acetyl-alpha-D-glucosamine 1-phosphate. Acetyl-CoA + alpha-D-Glucosamine 1-phosphate <=> CoA + N-Acetyl-alpha-D-glucosamine 1-phosphate (R05332, EC 2.3.1.157). Catalysed by bifunctional UDP-N-acetylglucosamine pyrophosphorylase / glucosamine-1-phosphate N-acetyltransferase: AA314_02713.
4) N-Acetyl-alpha-D-glucosamine 1-phosphate <=> UDP-N-acetyl-alpha-D-glucosamine. UTP + N-Acetyl-alpha-D-glucosamine 1-phosphate <=> Diphosphate + UDP-N-acetyl-alpha-D-glucosamine (R00416, EC 2.7.7.23). Catalysed by bifunctional UDP-N-acetylglucosamine pyrophosphorylase / glucosamine-1-phosphate N-acetyltransferase: AA314_02713.
5) UDP-N-acetyl-alpha-D-glucosamine <=> UDP-N-acetyl-3-(1-carboxyvinyl)-D-glucosamine. Phosphoenolpyruvate + UDP-N-acetyl-alpha-D-glucosamine <=> UDP-N-acetyl-3-(1-carboxyvinyl)-D-glucosamine + Orthophosphate (R00660, EC 2.5.1.7). Catalysed by UDP-N-acetylglucosamine 1-carboxyvinyltransferase: AA314_03933.
6) UDP-N-acetyl-3-(1-carboxyvinyl)-D-glucosamine <=> UDP-N-acetylmuramate. UDP-N-acetylmuramate + NAD+ <=> UDP-N-acetyl-3-(1-carboxyvinyl)-D-glucosamine + NADH + H+ (R03191, EC 1.3.1.98). Catalysed by UDP-N-acetylmuramate dehydrogenase: AA314_08006. Alternatively: UDP-N-acetylmuramate + NADP+ <=> UDP-N-acetyl-3-(1-carboxyvinyl)-D-glucosamine + NADPH + H+ (R03192, EC 1.3.1.98). Catalysed by UDP-N-acetylmuramate dehydrogenase: AA314_08006.

Reaction sequence 16:
1) Chorismate <=> Anthranilate. Chorismate + Ammonia <=> Anthranilate + Pyruvate + H2O (R00985, EC 4.1.3.27). Catalysed by anthranilate synthase component I: AA314_08765; anthranilate synthase component II: AA314_08764. Alternatively: Chorismate + L-Glutamine <=> Anthranilate + Pyruvate + L-Glutamate (R00986, EC 4.1.3.27). Catalysed by anthranilate synthase component I: AA314_08765; anthranilate synthase component II: AA314_08764.
2) Anthranilate <=> N-(5-Phospho-D-ribosyl)anthranilate. N-(5-Phospho-D-ribosyl)anthranilate + Diphosphate <=> Anthranilate + 5-Phospho-alpha-D-ribose 1-diphosphate (R01073, EC 2.4.2.18). Catalysed by anthranilate phosphoribosyltransferase: AA314_08749.
3) N-(5-Phospho-D-ribosyl)anthranilate <=> 1-(2-Carboxyphenylamino)-1-deoxy-D-ribulose 5-phosphate (R03509, EC 5.3.1.24). Catalysed by phosphoribosylanthranilate isomerase: AA314_08751, AA314_09705.
4) 1-(2-Carboxyphenylamino)-1-deoxy-D-ribulose 5-phosphate <=> Indoleglycerol phosphate. 1-(2-Carboxyphenylamino)-1-deoxy-D-ribulose 5-phosphate <=> Indoleglycerol phosphate + CO2 + H2O (R03508, EC 4.1.1.48). Catalysed by indole-3-glycerol phosphate synthase: AA314_08750.
5) Indoleglycerol phosphate <=> L-Tryptophan. L-Serine + Indoleglycerol phosphate <=> L-Tryptophan + D-Glyceraldehyde 3-phosphate + H2O (R02722, EC 4.2.1.20). Catalysed by tryptophan synthase alpha chain: AA314_08753; tryptophan synthase beta chain: AA314_08752.

Reaction sequence 17:
1) L-Glutamate <=> N-Acetyl-L-glutamate. Acetyl-CoA + L-Glutamate <=> CoA + N-Acetyl-L-glutamate (R00259, EC 2.3.1.1). Catalysed by glutamate N-acetyltransferase / amino-acid N-acetyltransferase: AA314_02974, AA314_05877.
2) N-Acetyl-L-glutamate <=> N-Acetyl-L-glutamate 5-phosphate. ATP + N-Acetyl-L-glutamate <=> ADP + N-Acetyl-L-glutamate 5-phosphate (R02649, EC 2.7.2.8). Catalysed by acetylglutamate kinase: AA314_05877, AA314_09027, AA314_09029.
3) N-Acetyl-L-glutamate 5-phosphate <=> N-Acetyl-L-glutamate 5-semialdehyde. N-Acetyl-L-glutamate 5-semialdehyde + Orthophosphate + NADP+ <=> N-Acetyl-L-glutamate 5-phosphate + NADPH + H+ (R03443, EC 1.2.1.38). Catalysed by N-acetyl-gamma-glutamyl-phosphate reductase: AA314_05876.
4) N-Acetyl-L-glutamate 5-semialdehyde <=> N-Acetylornithine. N-Acetylornithine + 2-Oxoglutarate <=> N-Acetyl-L-glutamate 5-semialdehyde + L-Glutamate (R02283, EC 2.6.1.11). Catalysed by acetylornithine/N-succinyldiaminopimelate aminotransferase: AA314_06654, AA314_08465.
5) N-Acetylornithine <=> L-Ornithine. N-Acetylornithine + H2O <=> Acetate + L-Ornithine (R00669, EC 3.5.1.16). Catalysed by acetylornithine deacetylase: AA314_02097. Alternatively: N-Acetylornithine + L-Glutamate <=> L-Ornithine + N-Acetyl-L-glutamate (R02282, EC 2.3.1.35). Catalysed by glutamate N-acetyltransferase / amino-acid N-acetyltransferase: AA314_02974, AA314_05877.

Reaction sequence 18:
1) Acetyl-CoA + Oxaloacetate <=> Citrate. Reaction R00351 (AA314_01271, AA314_05015, AA314_07252), as in step 1 of reaction sequence 3.
2) Citrate <=> cis-Aconitate. Reaction R01325 (AA314_02667), as in step 2 of reaction sequence 3.
3) cis-Aconitate <=> Isocitrate. Reaction R01900 (AA314_02667), as in step 2 of reaction sequence 3.
4) Isocitrate <=> Glyoxylate. Isocitrate <=> Succinate + Glyoxylate (R00479, EC 4.1.3.1). Catalysed by isocitrate/methylisocitrate lyase: AA314_09077.
5) Acetyl-CoA + Glyoxylate <=> (S)-Malate. (S)-Malate + CoA <=> Acetyl-CoA + H2O + Glyoxylate (R00472, EC 2.3.3.9). Catalysed by malate synthase: AA314_09075.
6) (S)-Malate <=> Oxaloacetate. Reaction R00342 (AA314_05041), as in step 10 of reaction sequence 3.

Reaction sequence 19 (genes listed for only part of it):
1) Geranylgeranyl diphosphate <=> Prephytoene diphosphate. 2 Geranylgeranyl diphosphate <=> Diphosphate + Prephytoene diphosphate (R02065, EC 2.5.1.32). Catalysed by 15-cis-phytoene synthase: AA314_01867.
2) Prephytoene diphosphate <=> 15-cis-Phytoene. Prephytoene diphosphate <=> Diphosphate + 15-cis-Phytoene (R04218, EC 2.5.1.32). Catalysed by 15-cis-phytoene synthase: AA314_01867.
3) 15-cis-Phytoene <=> 15,9'-dicis-Phytofluene. Reaction R09653. No gene is listed for this step.
4) 15,9'-dicis-Phytofluene <=> 9,15,9'-tricis-zeta-Carotene. Reaction R09654. No gene is listed for this step.
5) 9,15,9'-tricis-zeta-Carotene <=> 9,9'-dicis-zeta-Carotene. Reaction R09655. No gene is listed for this step.
6) 9,9'-dicis-zeta-Carotene <=> 7,9,9'-tricis-Neurosporene. Reaction R09656. No gene is listed for this step.
7) 7,9,9'-tricis-Neurosporene <=> 7,9,7',9'-tetracis-Lycopene. Reaction R09658. No gene is listed for this step.
8) 7,9,7',9'-tetracis-Lycopene <=> Lycopene. Reaction R07512. No gene is listed for this step.
9) From the product of step 2: 15-cis-Phytoene <=> all-trans-Phytofluene. 15-cis-Phytoene + Acceptor <=> all-trans-Phytofluene + Reduced acceptor (R09692, EC 1.3.99.28, 1.3.99.29, 1.3.99.31). Catalysed by phytoene desaturase: AA314_01866, AA314_09735.
10) all-trans-Phytofluene <=> all-trans-zeta-Carotene. all-trans-Phytofluene + Acceptor <=> all-trans-zeta-Carotene + Reduced acceptor (R04787, EC 1.3.99.28, 1.3.99.29, 1.3.99.31). Catalysed by phytoene desaturase: AA314_01866, AA314_09735.
11) all-trans-zeta-Carotene <=> all-trans-Neurosporene. all-trans-zeta-Carotene + Reduced acceptor + Oxygen <=> all-trans-Neurosporene + 2 H2O + Acceptor (R04798, EC 1.3.99.26, 1.3.99.28, 1.3.99.31). Catalysed by phytoene desaturase: AA314_01866, AA314_09735.
12) all-trans-Neurosporene <=> Lycopene. all-trans-Neurosporene + Reduced acceptor + Oxygen <=> Lycopene + Acceptor + 2 H2O (R04800, EC 1.3.99.26, 1.3.99.31). Catalysed by phytoene desaturase: AA314_01866, AA314_09735.

Reaction sequence 20:
1) D-Glucose 1-phosphate <=> ADP-glucose. ATP + D-Glucose 1-phosphate <=> Diphosphate + ADP-glucose (R00948, EC 2.7.7.27). Catalysed by glucose-1-phosphate adenylyltransferase: AA314_00271, AA314_03051.
2) ADP-glucose <=> Amylose. ADP-glucose + Amylose <=> ADP + Amylose (R02421, EC 2.4.1.21). Catalysed by starch synthase: AA314_02588.
3) Amylose <=> Starch (R02110, EC 2.4.1.18). Catalysed by 1,4-alpha-glucan branching enzyme: AA314_05256; 1,4-alpha-glucan branching enzyme: AA314_06672.
4) Starch <=> Maltodextrin. Starch + n H2O <=> (n+1) Maltodextrin (R11261, EC 3.2.1.68). Catalysed by isoamylase: AA314_00778, AA314_02600, AA314_03061.
5) Maltodextrin <=> 1-alpha-D-[(1->4)-alpha-D-Glucosyl](n-1)-alpha-D-glucopyranoside (R01824, EC 5.4.99.15). Catalysed by (1->4)-alpha-D-glucan 1-alpha-D-glucosylmutase: AA314_03060.
6) 1-alpha-D-[(1->4)-alpha-D-Glucosyl](n-1)-alpha-D-glucopyranoside <=> alpha,alpha-Trehalose. 1-alpha-D-[(1->4)-alpha-D-Glucosyl](n-1)-alpha-D-glucopyranoside + H2O <=> alpha,alpha-Trehalose + Maltodextrin (R11256, EC 3.2.1.141). Catalysed by maltooligosyltrehalose trehalohydrolase: AA314_00091, AA314_01490, AA314_06298.

Reaction sequence 21 (genes listed for only part of it):
1) AMP <=> IMP. Reaction R00181. No gene is listed for this step.
2) IMP <=> Inosine. IMP + H2O <=> Inosine + Orthophosphate (R01126, EC 3.1.3.5). Catalysed by 5'-nucleotidase: AA314_03550, AA314_09055, AA314_09508; 5'/3'-nucleotidase: AA314_02336, AA314_04456; 5'-nucleotidase / UDP-sugar diphosphatase: AA314_00107, AA314_03512, AA314_04046, AA314_04612.
3) From the substrate of step 1: AMP <=> Adenosine. AMP + H2O <=> Adenosine + Orthophosphate (R00183, EC 3.1.3.5). Catalysed by 5'-nucleotidase: AA314_03550, AA314_09055, AA314_09508; 5'/3'-nucleotidase: AA314_02336, AA314_04456; 5'-nucleotidase / UDP-sugar diphosphatase: AA314_00107, AA314_03512, AA314_04046, AA314_04612.
4) Adenosine <=> Inosine. Adenosine + H2O <=> Inosine + Ammonia (R01560, EC 3.5.4.4). Catalysed by adenosine deaminase: AA314_03045, AA314_06638; purine-nucleoside/S-methyl-5'-thioadenosine phosphorylase / adenosine deaminase: AA314_06669.
5) Inosine <=> Hypoxanthine. Inosine + Orthophosphate <=> Hypoxanthine + alpha-D-Ribose 1-phosphate (R01863, EC 2.4.2.1). Catalysed by purine-nucleoside phosphorylase: AA314_08529; purine-nucleoside/S-methyl-5'-thioadenosine phosphorylase / adenosine deaminase: AA314_06669.
6) Hypoxanthine <=> Xanthine. Hypoxanthine + NAD+ + H2O <=> Xanthine + NADH + H+ (R01768, EC 1.17.1.4). Catalysed by xanthine dehydrogenase YagR molybdenum-binding subunit: AA314_06606; xanthine dehydrogenase YagS FAD-binding subunit: AA314_05315, AA314_06605; xanthine dehydrogenase small subunit: AA314_03140; xanthine dehydrogenase large subunit: AA314_03141; xanthine dehydrogenase YagT iron-sulfur-binding subunit: AA314_05317, AA314_06604.
7) Xanthine <=> Urate. Xanthine + NAD+ + H2O <=> Urate + NADH + H+ (R02103, EC 1.17.1.4). Catalysed by xanthine dehydrogenase YagR molybdenum-binding subunit: AA314_06606; xanthine dehydrogenase YagS FAD-binding subunit: AA314_05315, AA314_06605; xanthine dehydrogenase small subunit: AA314_03140; xanthine dehydrogenase large subunit: AA314_03141; xanthine dehydrogenase YagT iron-sulfur-binding subunit: AA314_05317, AA314_06604.

Reaction sequence 22:
1) IMP <=> Xanthosine 5'-phosphate. IMP + NAD+ + H2O <=> Xanthosine 5'-phosphate + NADH + H+ (R01130, EC 1.1.1.205). Catalysed by IMP dehydrogenase: AA314_05477.
2) Xanthosine 5'-phosphate <=> GMP. ATP + Xanthosine 5'-phosphate + Ammonia <=> AMP + Diphosphate + GMP (R01230, EC 6.3.5.2). Catalysed by GMP synthase (glutamine-hydrolysing): AA314_02619, AA314_05475, AA314_05583, AA314_08034. Alternatively: ATP + Xanthosine 5'-phosphate + L-Glutamine + H2O <=> AMP + Diphosphate + GMP + L-Glutamate (R01231, EC 6.3.5.2). Catalysed by GMP synthase (glutamine-hydrolysing): AA314_02619, AA314_05475, AA314_05583, AA314_08034.
3) GMP <=> GDP. ATP + GMP <=> ADP + GDP (R00332, EC 2.7.4.8). Catalysed by guanylate kinase: AA314_04237.
4) GDP <=> GTP. ATP + GDP <=> ADP + GTP (R00330, EC 2.7.4.6). Catalysed by nucleoside-diphosphate kinase: AA314_05046.

Reaction sequence 23:
1) UMP <=> UDP. ATP + UMP <=> ADP + UDP (R00158, EC 2.7.4.22). Catalysed by uridylate kinase: AA314_03528.
2) UDP <=> UTP. ATP + UDP <=> ADP + UTP (R00156, EC 2.7.4.6). Catalysed by nucleoside-diphosphate kinase: AA314_05046.
3) UTP <=> CTP. ATP + UTP + Ammonia <=> ADP + Orthophosphate + CTP (R00571, EC 6.3.4.2). Catalysed by CTP synthase: AA314_02281. Alternatively: ATP + UTP + L-Glutamine + H2O <=> ADP + Orthophosphate + CTP + L-Glutamate (R00573, EC 6.3.4.2). Catalysed by CTP synthase: AA314_02281.
4) CTP <=> CDP. ATP + CDP <=> ADP + CTP (R00570, EC 2.7.4.6). Catalysed by nucleoside-diphosphate kinase: AA314_05046.

Reaction sequence 24:
1) L-Aspartate <=> Iminoaspartate. L-Aspartate + Oxygen <=> Iminoaspartate + Hydrogen peroxide (R00481, EC 1.4.3.16). Catalysed by L-aspartate oxidase: AA314_04339.
2) Iminoaspartate <=> Quinolinate. Quinolinate + 2 H2O + Orthophosphate <=> Iminoaspartate + Glycerone phosphate (R04292, EC 2.5.1.72). Catalysed by quinolinate synthase: AA314_07179.
3) Quinolinate <=> Nicotinate D-ribonucleotide. Reaction R03348 (AA314_04448), as in step 7 of reaction sequence 12.

The pathway described above: Metabolic pathways - Archangium gephyra
KEGG pathway age01100
